Drug metabolism - other enzymes in Corynebacterium diphtheriae bv. mitis
Subsystem of 1806053.29 (emmamglass/PATHGENN), a genome-scale metabolic model of Corynebacterium diphtheriae bv. mitis. It holds 8 reactions and 9 genes.
The model file names no subsystems; reactions are grouped by the subsystem or pathway that their identifiers have in BiGG, VMH, KEGG or MetaCyc, so a group may be only a fragment of its pathway.
Gene identifiers with a prefix, such as cds:CDC7B_1936, appear to be sequence matches in KEGG and can belong to other species.

1. 5'-deoxy-5-fluorouridine:phosphate deoxy-alpha-D-ribosyltransferase, EC 2.4.2.4
   5-FU + 5-Deoxyribose-1-phosphate -> Doxifluridine + Phosphate  (cytosol)
   Genes: cds:CDC7B_1936

2. 5'-deoxy-5-fluorocytidine aminohydrolase, EC 3.5.4.5
   5'-Deoxy-5-fluorocytidine + H2O + H+ <-> Doxifluridine + NH3  (cytosol)
   Genes: dau:Daud_2046 or cdh:CDB402_1834

3. 5-fluorodeoxyuridine:phosphate deoxy-alpha-D-ribosyltransferase, EC 2.4.2.4
   deoxyribose-1-phosphate + 5-FU -> Floxuridine + Phosphate  (cytosol)
   Genes: cds:CDC7B_1936

4. 6-Methylthiopurine 5'-Monophosphate Ribonucleotide:Diphosphate Phospho-D-Ribosyltransferase, EC 2.4.2.8
   6-Methylmercaptopurine + PRPP <-> 6-Methylthioinosine-5'-monophosphate + PPi + H+  (cytosol)
   Genes: cdh:CDB402_1862

5. 6-Thioinosine 5'-Monophosphate:Diphosphate Phospho-D-Ribosyltransferase, EC 2.4.2.8
   Mercaptopurine + PRPP <-> 6-Thioinosine 5'-monophosphate + PPi + H+  (cytosol)
   Genes: cdh:CDB402_1862

6. 6-thioinosine 5'-monophosphate:NAD+ oxidoreductase, EC 1.1.1.205
   6-Thioinosine 5'-monophosphate + H2O + NAD <-> 6-Thioxanthine 5'-monophosphate + NADH + H+  (cytosol)
   Genes: cau:Caur_0616 or cdr:CDHC03_0505 or cdh:CDB402_0489

7. 6-Thioxanthine 5'-Monophosphate:L-Glutamine Amido-Ligase (Amp-Forming), EC 6.3.5.2
   6-Thioxanthine 5'-monophosphate + H2O + ATP + L-Glutamine <-> 6-Thioguanosine monophosphate + PPi + AMP + L-Glutamate + 3 H+  (cytosol)
   Genes: cdh:CDB402_1190 or cdz:CD31A_0595

8. 6-Thioguanosine Monophosphate:Diphosphate Phospho-D-Ribosyltransferase, EC 2.4.2.8
   Thioguanine + PRPP <-> PPi + H+ + 6-Thioguanosine monophosphate  (cytosol)
   Genes: cdh:CDB402_1862

Genes: cdh:CDB402_1190, cdz:CD31A_0595, cds:CDC7B_1936, cau:Caur_0616, cdr:CDHC03_0505, cdh:CDB402_0489, cdh:CDB402_1862, dau:Daud_2046, cdh:CDB402_1834